Cell Envelope Biosynthesis in an organism or community that the file does not name
Subsystem of iCBI665 (TrinhLab/ctherm-gem), a genome-scale metabolic model of an organism or community that the file does not name. It holds 46 reactions and 34 genes.
The model file names no subsystems; reactions are grouped by the subsystem or pathway that their identifiers have in BiGG, VMH, KEGG or MetaCyc, so a group may be only a fragment of its pathway.

- UDP N acetylglucosamine -> UDP N acetyl D mannosamine in the cytosol_0. UDP N acetyl D glucosamine 2 epimerase (EC 5.1.3.14), encoded by CLO1313_RS00970_CDS_1 [CLO1313_RS00970] or CLO1313_RS01165_CDS_1 [CLO1313_RS01165].
- Phosphoenolpyruvate + UDP N acetylglucosamine -> Phosphate + UDP N acetylglucosamine enolpyruvate in the cytosol_0. Phosphoenolpyruvate UDP N acetyl D glucosamine 1 carboxyvinyl transferase (EC 2.5.1.7), encoded by CLO1313_RS01040_CDS_1 [CLO1313_RS01040] or CLO1313_RS15190_CDS_1 [CLO1313_RS15190] or CLO1313_RS06315_CDS_1 [CLO1313_RS06315].
- H plus + NADPH + UDP N acetylglucosamine enolpyruvate -> NADP + UDP MurNAc in the cytosol_0. UDP N acetylmuramate NADP plus oxidoreductase (EC 1.3.1.98), encoded by CLO1313_RS10735_CDS_1 [CLO1313_RS10735].
- L Alanine + ATP + UDP MurNAc -> ADP + H plus + Phosphate + UDP N acetylmuramoyl L alanine in the cytosol_0. UDP N acetylmuramate L alanine ligase ADP forming (EC 6.3.2.8), encoded by CLO1313_RS01095_CDS_1 [CLO1313_RS01095].
- CDP 4 dehydro 6 deoxy D glucose + H plus + NADH -> CDP 4 dehydro 3 6 dideoxy D glucose + H2O + NAD in the cytosol_0. CDP 4 dehydro 3 6 dideoxy D glucose NAD plus 3 oxydoreductase, encoded by CLO1313_RS00755_CDS_1 [CLO1313_RS00755].
- R 3 Hydroxybutanoyl acyl carrier protein + NADP <-> Acetoacetyl ACP + 2 H plus + NADPH in the cytosol_0. 3R 3 Hydroxybutanoyl acyl carrier protein NADP plus oxidoreductase (EC 1.1.1.100), encoded by CLO1313_RS06515_CDS_1 [CLO1313_RS06515] or CLO1313_RS11540_CDS_1 [CLO1313_RS11540].
- R 3 Hydroxydecanoyl acyl carrier protein + NADP <-> 3 oxodecanoyl acp + H plus + NADPH in the cytosol_0. 3R 3 Hydroxydecanoyl acyl carrier protein NADP plus oxidoreductase (EC 1.1.1.100, 2.3.1.-, 2.3.1.85), encoded by CLO1313_RS06515_CDS_1 [CLO1313_RS06515] or CLO1313_RS11540_CDS_1 [CLO1313_RS11540].
- R 3 Hydroxyoctanoyl acyl carrier protein + NADP <-> 3 oxooctanoyl acp + H plus + NADPH in the cytosol_0. 3R 3 Hydroxyoctanoyl acyl carrier protein NADP plus oxidoreductase (EC 1.1.1.100, 2.3.1.-, 2.3.1.85), encoded by CLO1313_RS06515_CDS_1 [CLO1313_RS06515] or CLO1313_RS11540_CDS_1 [CLO1313_RS11540].
- R 3 hydroxypalmitoyl acyl carrierprotein + NADP <-> 3 oxohexadecanoyl acp + 2 H plus + NADPH in the cytosol_0. 3R 3 Hydroxypalmitoyl acyl carrier protein NADP plus oxidoreductase (EC 1.1.1.100, 2.3.1.-, 2.3.1.85), encoded by CLO1313_RS06515_CDS_1 [CLO1313_RS06515] or CLO1313_RS11540_CDS_1 [CLO1313_RS11540].
- R 3 hydroxypalmitoyl acyl carrierprotein <-> H2O + H plus + 2E Hexadecenoyl acp in the cytosol_0. 3R 3 Hydroxypalmitoyl acyl carrier protein hydro lyase (EC 2.3.1.-, 2.3.1.85, 2.3.1.86), encoded by CLO1313_RS01090_CDS_1 [CLO1313_RS01090].
- HMA + NADP <-> 3 oxotetradecanoyl acp + 2 H plus + NADPH in the cytosol_0. 3R 3 Hydroxytetradecanoyl acyl carrier protein NADP plus oxidoreductase (EC 1.1.1.100, 2.3.1.-, 2.3.1.85), encoded by CLO1313_RS06515_CDS_1 [CLO1313_RS06515] or CLO1313_RS11540_CDS_1 [CLO1313_RS11540].
- HMA <-> H2O + H plus + 2E Tetradecenoyl acp in the cytosol_0. 3R 3 Hydroxypalmitoyl acyl carrier protein hydro lyase (EC 2.3.1.-, 2.3.1.85, 2.3.1.86), encoded by CLO1313_RS01090_CDS_1 [CLO1313_RS01090].
- Dodecanoyl ACP + NAD <-> H plus + NADH + 2E Dodecenoyl acp in the cytosol_0. Dodecanoyl acyl carrier protein malonyl CoA C acyltransferasedecarboxylating oxoacyl and enoyl reducing (EC 2.3.1.-), encoded by CLO1313_RS03725_CDS_1 [CLO1313_RS03725].
- D 3 Hydroxyhexanoyl acp + NADP <-> 3 Oxohexanoyl acp + H plus + NADPH in the cytosol_0. 3R 3 Hydroxyhexanoyl acyl carrier protein NADP plus oxidoreductase (EC 1.1.1.100, 2.3.1.-, 2.3.1.85), encoded by CLO1313_RS06515_CDS_1 [CLO1313_RS06515] or CLO1313_RS11540_CDS_1 [CLO1313_RS11540].
- D 3 Hydroxyhexanoyl acp + H plus <-> H2O + 2E Hexenoyl acp in the cytosol_0. 3R 3 Hydroxybutanoyl acyl carrier protein hydro lyase (EC 2.3.1.-, 2.3.1.85, 2.3.1.86), encoded by CLO1313_RS01090_CDS_1 [CLO1313_RS01090].
- Hexanoyl ACP + NAD <-> NADH + 2E Hexenoyl acp in the cytosol_0. Hexanoyl acyl carrier protein malonyl CoA C acyltransferasedecarboxylating oxoacyl and enoyl reducing (EC 2.3.1.-), encoded by CLO1313_RS03725_CDS_1 [CLO1313_RS03725].
- NAD + Octanoyl ACP <-> H plus + NADH + 2E Octenoyl acp in the cytosol_0. Octanoyl acyl carrier protein malonyl CoA C acyltransferasedecarboxylating oxoacyl and enoyl reducing (EC 2.3.1.-), encoded by CLO1313_RS03725_CDS_1 [CLO1313_RS03725].
- Decanoyl ACP + NAD <-> H plus + NADH + 2E Decenoyl acp in the cytosol_0. Decanoyl acyl carrier protein malonyl CoA C acyltransferasedecarboxylating oxoacyl and enoyl reducing (EC 2.3.1.-), encoded by CLO1313_RS03725_CDS_1 [CLO1313_RS03725].
- D 3 Hydroxydodecanoyl acp + NADP <-> 3 oxododecanoyl acp + H plus + NADPH in the cytosol_0. 3R 3 Hydroxydodecanoyl acyl carrier protein NADP plus oxidoreductase (EC 1.1.1.100, 2.3.1.-, 2.3.1.85), encoded by CLO1313_RS06515_CDS_1 [CLO1313_RS06515] or CLO1313_RS11540_CDS_1 [CLO1313_RS11540].
- Myristoyl ACP + NAD <-> H plus + NADH + 2E Tetradecenoyl acp in the cytosol_0. Tetradecanoyl acyl carrier protein malonyl CoA C acyltransferasedecarboxylating oxoacyl and enoyl reducing (EC 2.3.1.-), encoded by CLO1313_RS03725_CDS_1 [CLO1313_RS03725].
- R 3 Hydroxydecanoyl acyl carrier protein <-> H2O + 2E Decenoyl acp in the cytosol_0. 3R 3 Hydroxybutanoyl acyl carrier protein hydro lyase (EC 2.3.1.-, 2.3.1.85, 2.3.1.86), encoded by CLO1313_RS01090_CDS_1 [CLO1313_RS01090].
- R 3 Hydroxyoctanoyl acyl carrier protein <-> H2O + 2E Octenoyl acp in the cytosol_0. 3R 3 Hydroxybutanoyl acyl carrier protein hydro lyase (EC 2.3.1.-, 2.3.1.85, 2.3.1.86), encoded by CLO1313_RS01090_CDS_1 [CLO1313_RS01090].
- D 3 Hydroxydodecanoyl acp <-> H2O + 2E Dodecenoyl acp in the cytosol_0. 3R 3 Hydroxybutanoyl acyl carrier protein hydro lyase (EC 2.3.1.-, 2.3.1.85, 2.3.1.86), encoded by CLO1313_RS01090_CDS_1 [CLO1313_RS01090].
- ATP + D Glutamate + UDP N acetylmuramoyl L alanine -> ADP + H plus + Phosphate + UDP N acetylmuramoyl L alanyl D glutamate in the cytosol_0. UDP N acetylmuramoyl L alanine D glutamate ligaseADP forming (EC 6.3.2.9), encoded by CLO1313_RS05955_CDS_1 [CLO1313_RS05955].
- meso 2 6 Diaminopimelate + ATP + UDP N acetylmuramoyl L alanyl D glutamate -> ADP + H plus + Phosphate + UDP N acetylmuramoyl L alanyl D gamma glutamyl meso 2 6 diaminopimelate in the cytosol_0. UDP N acetylmuramoyl L alanyl D glutamate L meso 2 6 diaminoheptanedioate gamma ligase ADP forming (EC 6.3.2.13), encoded by CLO1313_RS06290_CDS_1 [CLO1313_RS06290].
- ATP + Ala + UDP N acetylmuramoyl L alanyl D gamma glutamyl meso 2 6 diaminopimelate -> ADP + H plus + Phosphate + UDP N acetylmuramoyl L alanyl D glutamyl 6 carboxy L lysyl D alanyl D alanine in the cytosol_0. UDP N acetylmuramoyl L alanyl D glutamyl meso 2 6 diaminoheptanedioate D alanyl D alanine ligaseADP forming (EC 6.3.2.10), encoded by CLO1313_RS06295_CDS_1 [CLO1313_RS06295].
- D fructose 6 phosphate + L Glutamine -> D Glucosamine phosphate + L Glutamate in the cytosol_0. L glutamine D fructose 6 phosphate isomerase deaminating (EC 2.6.1.16), encoded by CLO1313_RS05580_CDS_1 [CLO1313_RS05580].
- D Glucosamine1 phosphate <-> D Glucosamine phosphate in the cytosol_0. D Glucosamine 1 phosphate 1 6 phosphomutase (EC 5.4.2.10), encoded by CLO1313_RS05575_CDS_1 [CLO1313_RS05575].
- L Glutamate <-> D Glutamate in the cytosol_0. glutamate racemase (EC 5.1.1.3), encoded by CLO1313_RS13245_CDS_1 [CLO1313_RS13245].
- CTP + Glucose 1 phosphate -> CDP glucose + PPi in the cytosol_0. CTP alpha D glucose 1 phosphate cytidylyltransferase (EC 2.7.7.33), encoded by CLO1313_RS00770_CDS_1 [CLO1313_RS00770].
- CDP glucose -> CDP 4 dehydro 6 deoxy D glucose + H2O in the cytosol_0. CDPglucose 4 6 hydro lyase (EC 4.2.1.45), encoded by CLO1313_RS00765_CDS_1 [CLO1313_RS00765].
- 2 D Alanine + ATP -> ADP + Ala + H plus + Phosphate in the cytosol_0. D alanine D alanine ligase ADP forming (EC 6.3.2.4), encoded by CLO1313_RS13250_CDS_1 [CLO1313_RS13250].
- Butyryl ACP + NAD <-> But 2 enoyl acyl carrier protein + NADH in the cytosol_0. Butyryl acyl carrier protein malonyl CoA C acyltransferasedecarboxylating oxoacyl and enoyl reducing (EC 2.3.1.-), encoded by CLO1313_RS03725_CDS_1 [CLO1313_RS03725].
- Dodecanoyl ACP + Malonyl acyl carrierprotein -> 3 oxotetradecanoyl acp + ACP + CO2 in the cytosol_0. dodecanoyl acyl carrier protein malonyl acyl carrier protein C acyltransferase decarboxylating (EC 2.3.1.86), encoded by CLO1313_RS06525_CDS_1 [CLO1313_RS06525] or CLO1313_RS10625_CDS_1 [CLO1313_RS10625] or CLO1313_RS06505_CDS_1 [CLO1313_RS06505] or CLO1313_RS10640_CDS_1 [CLO1313_RS10640] or CLO1313_RS10650_CDS_1 [CLO1313_RS10650].
- Butyryl ACP + Malonyl acyl carrierprotein -> 3 Oxohexanoyl acp + ACP + CO2 in the cytosol_0. butyryl acyl carrier protein malonyl acyl carrier protein C acyltransferase decarboxylating (EC 2.3.1.86), encoded by CLO1313_RS06525_CDS_1 [CLO1313_RS06525].
- Hexanoyl ACP + Malonyl acyl carrierprotein -> 3 oxooctanoyl acp + ACP + CO2 in the cytosol_0. hexanoyl acyl carrier protein malonyl acyl carrier protein C acyltransferase decarboxylating (EC 2.3.1.86), encoded by CLO1313_RS06525_CDS_1 [CLO1313_RS06525] or CLO1313_RS10625_CDS_1 [CLO1313_RS10625] or CLO1313_RS06505_CDS_1 [CLO1313_RS06505] or CLO1313_RS10640_CDS_1 [CLO1313_RS10640] or CLO1313_RS10650_CDS_1 [CLO1313_RS10650].
- Malonyl acyl carrierprotein + Octanoyl ACP -> 3 oxodecanoyl acp + ACP + CO2 in the cytosol_0. Octanoyl acyl carrier protein malonyl acyl carrier protein C acyltransferase decarboxylating (EC 2.3.1.86), encoded by CLO1313_RS06525_CDS_1 [CLO1313_RS06525] or CLO1313_RS10625_CDS_1 [CLO1313_RS10625] or CLO1313_RS06505_CDS_1 [CLO1313_RS06505] or CLO1313_RS10640_CDS_1 [CLO1313_RS10640] or CLO1313_RS10650_CDS_1 [CLO1313_RS10650].
- Decanoyl ACP + Malonyl acyl carrierprotein -> 3 oxododecanoyl acp + ACP + CO2 in the cytosol_0. Decanoyl acyl carrier protein malonyl acyl carrier protein C acyltransferase decarboxylating (EC 2.3.1.86), encoded by CLO1313_RS06525_CDS_1 [CLO1313_RS06525] or CLO1313_RS10625_CDS_1 [CLO1313_RS10625] or CLO1313_RS06505_CDS_1 [CLO1313_RS06505] or CLO1313_RS10640_CDS_1 [CLO1313_RS10640] or CLO1313_RS10650_CDS_1 [CLO1313_RS10650].
- Malonyl acyl carrierprotein + Myristoyl ACP -> 3 oxohexadecanoyl acp + ACP + CO2 in the cytosol_0. Tetradecanoyl acyl carrier protein malonyl acyl carrier protein C acyltransferase decarboxylating (EC 2.3.1.86), encoded by CLO1313_RS06525_CDS_1 [CLO1313_RS06525] or CLO1313_RS10625_CDS_1 [CLO1313_RS10625] or CLO1313_RS06505_CDS_1 [CLO1313_RS06505] or CLO1313_RS10640_CDS_1 [CLO1313_RS10640] or CLO1313_RS10650_CDS_1 [CLO1313_RS10650].
- UDP N acetylglucosamine + Undecaprenyl diphospho N acetylmuramoyl L alanyl D glutamyl meso 2 6 diaminopimeloyl D alanyl D alanine -> Undecaprenyl diphospho N acetylmuramoyl N acetylglucosamine L ala D glu meso 2 6 diaminopimeloyl D ala D ala + UDP in the cytosol_0. UDP N acetyl D glucosamine undecaprenyl diphospho N acetylmuramoyl L alanyl gamma D glutamyl meso 2 6 diaminopimeloyl D alanyl D alanine 4 beta N acetylglucosaminlytransferase (EC 2.4.1.227), encoded by CLO1313_RS06310_CDS_1 [CLO1313_RS06310].
- Acetyl CoA + D Glucosamine1 phosphate -> N Acetyl D glucosamine1 phosphate + CoA + H plus in the cytosol_0. Acetyl CoA D glucosamine 1 phosphate N acetyltransferase (EC 2.3.1.157, 2.3.1.4), encoded by CLO1313_RS01110_CDS_1 [CLO1313_RS01110].
- dTDPglucose -> dTDP 4 oxo 6 deoxy D glucose + H2O in the cytosol_0. dTDPglucose 4 6 hydro lyase (EC 4.2.1.46), encoded by CLO1313_RS05725_CDS_1 [CLO1313_RS05725] or CLO1313_RS14705_CDS_1 [CLO1313_RS14705].
- dTDP 4 oxo 6 deoxy D glucose -> dTDP 4 oxo L rhamnose in the cytosol_0. dTDP 4 dehydro 6 deoxy D glucose 3 5 epimerase (EC 5.1.3.13), encoded by CLO1313_RS04545_CDS_1 [CLO1313_RS04545] or CLO1313_RS00760_CDS_1 [CLO1313_RS00760].
- R 3 Hydroxyoctadecanoyl acyl carrierprotein <-> H2O + trans octadec 2 enoyl acyl carrier protein in the cytosol_0. 3 hydroxyacyl acyl carrier protein dehydratase n C18 0 (EC 2.3.1.-, 4.2.1.-, 4.2.1.61), encoded by CLO1313_RS01090_CDS_1 [CLO1313_RS01090].
- H2O + 2 NAD + UDP glucose -> 3 H plus + 2 NADH + UDPglucuronate in the cytosol_0. UDP glucose NAD plus 6 oxidoreductase (EC 1.1.1.22), encoded by CLO1313_RS04615_CDS_1 [CLO1313_RS04615].
- GDP mannose <-> GDP 4 dehydro D rhamnose + H2O in the cytosol_0. GDP mannose 4 6 hydro lyase GDP 4 dehydro 6 deoxy D mannose forming (EC 4.2.1.47), encoded by Unknown [U].

Genes: CLO1313_RS00970_CDS_1, CLO1313_RS01165_CDS_1, CLO1313_RS01040_CDS_1, CLO1313_RS15190_CDS_1, CLO1313_RS06315_CDS_1, CLO1313_RS05580_CDS_1, CLO1313_RS00770_CDS_1, CLO1313_RS13250_CDS_1, CLO1313_RS05575_CDS_1, CLO1313_RS00765_CDS_1, CLO1313_RS05955_CDS_1, CLO1313_RS06290_CDS_1, CLO1313_RS10735_CDS_1, CLO1313_RS01095_CDS_1, CLO1313_RS00755_CDS_1, CLO1313_RS03725_CDS_1, CLO1313_RS06515_CDS_1, CLO1313_RS11540_CDS_1, CLO1313_RS01090_CDS_1, CLO1313_RS06295_CDS_1, CLO1313_RS06525_CDS_1, CLO1313_RS10625_CDS_1, CLO1313_RS06505_CDS_1, CLO1313_RS10640_CDS_1, CLO1313_RS10650_CDS_1, CLO1313_RS06310_CDS_1, CLO1313_RS01110_CDS_1, CLO1313_RS05725_CDS_1, CLO1313_RS14705_CDS_1, CLO1313_RS04545_CDS_1, CLO1313_RS00760_CDS_1, CLO1313_RS13245_CDS_1, CLO1313_RS04615_CDS_1, Unknown